Nitrogen metabolism in Chlamydophila pneumoniae CWL029
Subsystem of Path2Models BMID000000141287, a genome-scale metabolic model of Chlamydophila pneumoniae CWL029. It holds 4 reactions and 1 gene.
The model assigns no subsystems; reactions are grouped by the KEGG pathway of their KEGG reaction, so a group may be only a fragment of its pathway. Arrows are two-way because the pipeline did not curate directions.

1. L-glutamate:NAD+ oxidoreductase (transaminating) (MNXR31608_i), EC 1.4.1.14
   H(+) + NADH(2-) + 2-oxoglutarate + L-glutamine zwitterion <=> NAD(+) + 2 L-glutamate  (intracellular)
   Genes: CPn0740

2. L-Glutamate:NADP+ oxidoreductase (transaminating) (MNXR31609_i), EC 1.4.1.13
   H(+) + 2-oxoglutarate + L-glutamine zwitterion + NADPH <=> NADP(+) + 2 L-glutamate  (intracellular)
   Genes: CPn0740

3. L-glutamate:NAD+ oxidoreductase (deaminating) (MNXR32818_i), EC 1.4.1.2, 1.4.1.3, 1.4.1.4
   H2O + NAD(+) + L-glutamate <=> H(+) + NADH(2-) + NH4(+) + 2-oxoglutarate  (intracellular)
   Genes: CPn0740

4. L-Glutamate:NADP+ oxidoreductase (deaminating) (MNXR33333_i), EC 1.4.1.13, 1.4.1.2, 1.4.1.3, 1.4.1.4
   H2O + NADP(+) + L-glutamate <=> H(+) + NH4(+) + 2-oxoglutarate + NADPH  (intracellular)
   Genes: CPn0740